A KEGG organism pathway
Organism: Streptomyces sp. FR-008 (Prokaryotes > Bacteria > Actinomycetota > Streptomyces)
The steps and any description are KEGG's general ones. This genome's genes are matched to them by orthology.
Only part of this genome's gene assignments is listed here.

Reactions:
Sulfate => Adenylyl sulfate. ATP + Sulfate <=> Diphosphate + Adenylyl sulfate (R00529, EC 2.7.7.4). Catalysed by sulfate adenylyltransferase subunit 1: SFR_1016; sulfate adenylyltransferase subunit 2: cysD (SFR_1015).
Hydrogen sulfide => L-Cysteine. O-Acetyl-L-serine + Hydrogen sulfide <=> L-Cysteine + Acetate (R00897, EC 2.5.1.47). Catalysed by cysteine synthase: SFR_0343.

This pathway is Sulfur cycle - Streptomyces sp. FR-008.
KEGG pathway stfr01320
Class: Pathway map

Sulfur is one of the six most common chemical elements CHNOPS that constitute living organisms. This map shows a biogeochemical cycle of sulfur compounds and how different microorganisms are responsible for chemical transformations under different environments including atmospheric, hydrospheric and lithospheric environments. Details of chemical reactions and responsible enzymes are shown in map00920 for Sulfur metabolism. Here chemical transformations are represented by KEGG modules, including sulfur reduction from elemental sulfur to hydrogen sulfide by sulfur-reducing bacteria and archaea, sulfide oxidation from hydrogen sulfide to elemental sulfur by sulfur-oxidizing phototrophs, sulfur oxidataion from thiosulfate to sulfate by sulfur-oxidizing chemotrophs, dissimilatory sulfate reduction by sulfate-reducing bacteria and archaea, and assimilatory sulfate reduction by both prokaryotes and eukaryotes excluding animals.
